Inorganic Ion Transport and Metabolism in an organism or community that the file does not name
Subsystem of SRR9274769.asm1 (Gibbons-Lab/2021_microbiome_course_data), a genome-scale metabolic model of an organism or community that the file does not name. It holds 37 reactions and 41 genes.
The model file names no subsystems; reactions are grouped by the subsystem or pathway that their identifiers have in BiGG, VMH, KEGG or MetaCyc, so a group may be only a fragment of its pathway.

1. Copper (Cu+2) ABC transporter (periplasm), EC 3.6.3.4
   ATP [cytosol] + Copper [cytosol] + H2O [cytosol] -> ADP [cytosol] + Copper [periplasm] + H+ [cytosol] + Phosphate [cytosol]
   Genes: k141_76_12 or k141_93_63

2. Iron (II) transport via ABC system (periplasm)
   ATP [cytosol] + Fe2+ [periplasm] + H2O [cytosol] -> ADP [cytosol] + Fe2+ [cytosol] + H+ [cytosol] + Phosphate [cytosol]
   Genes: k141_44_9 or (k141_47_201 and k141_47_202)

3. Iron (II) transport in via proton symport (periplasm)
   Fe2+ [periplasm] + H+ [periplasm] -> Fe2+ [cytosol] + H+ [cytosol]
   Genes: k141_82_7

4. Fe-enterobactin transport via ABC system (periplasm), EC 3.6.3.34
   ATP [cytosol] + Fe-enterobactin [periplasm] + H2O [cytosol] -> ADP [cytosol] + Fe-enterobactin [cytosol] + H+ [cytosol] + Phosphate [cytosol]

5. Fe-enterobactin reduction via nadph
   2 Fe-enterobactin + NADPH -> 2 Enterochelin + 2 Fe2+ + H+ + NADP+  (cytosol)

6. Enterochelin transport (secretion periplasm)
   Enterochelin [periplasm] + H+ [periplasm] -> Enterochelin [extracellular space] + H+ [cytosol]

7. Ferroxidase, EC 1.16.3.1
   4 Fe2+ + 4 H+ + O2 -> 4 Iron (Fe3+) + 2 H2O  (periplasm)

8. Iron (III) transport via ABC system (periplasm to cytoplasm), EC 3.6.3.30
   ATP [cytosol] + Iron (Fe3+) [periplasm] + H2O [cytosol] -> ADP [cytosol] + Iron (Fe3+) [cytosol] + H+ [cytosol] + Phosphate [cytosol]
   Genes: k141_24_91 or (k141_19_19 and k141_24_91)

9. Mercury (Hg+2) ABC transporter (periplasm)
   ATP [cytosol] + H2O [cytosol] + Mercury charged 2 [cytosol] -> ADP [cytosol] + H+ [cytosol] + Mercury charged 2 [periplasm] + Phosphate [cytosol]
   Genes: k141_76_12 or k141_93_63

10. Magnesium (Mg+2) ABC transporter (ubtake, periplasm), EC 3.6.3.2
   ATP [cytosol] + H2O [cytosol] + Magnesium [periplasm] -> ADP [cytosol] + H+ [cytosol] + Magnesium [cytosol] + Phosphate [cytosol]
   Genes: k141_24_162 or k141_34_36

11. Sodium proton antiporter (H:NA is 2) (periplasm)
   2 H+ [periplasm] + Sodium [cytosol] -> 2 H+ [cytosol] + Sodium [periplasm]
   Genes: k141_44_49

12. Sodium transport out via proton antiport (cytoplasm to periplasm)
   H+ [periplasm] + Sodium [cytosol] -> H+ [cytosol] + Sodium [periplasm]
   Genes: k141_16_42 or k141_34_39

13. Ammonia reversible transport (periplasm)
   Ammonium [periplasm] <-> Ammonium [cytosol]
   Genes: k141_16_41 (can also be spontaneous)

14. O2 transport via diffusion (periplasm)
   O2 [periplasm] <-> O2 [cytosol]
   Genes: none (spontaneous)

15. Phosphate transport via ABC system (uptake, periplasm), EC 3.6.3.27
   ATP [cytosol] + H2O [cytosol] + Phosphate [periplasm] -> ADP [cytosol] + H+ [cytosol] + 2 Phosphate [cytosol]
   Genes: (k141_26_108 and k141_26_110) or (k141_26_108 and k141_26_109 and k141_26_110) or (k141_26_108 and k141_26_109 and k141_26_110 and k141_26_111)

16. Salmochelin S4 Fe III transport via ABC system periplasm
   ATP [cytosol] + H2O [cytosol] + Salmochelin-S4-Fe-III [periplasm] -> ADP [cytosol] + H+ [cytosol] + Phosphate [cytosol] + Salmochelin-S4-Fe-III [cytosol]

17. Salmochelin S4 Fe III reduction Fe III unloading
   Reduced FMN + 2 Salmochelin-S4-Fe-III -> 2 Fe2+ + FMN C17H19N4O9P + 4 H+ + 2 Salmochelin-S4  (cytosol)

18. Salmochelin S4 transport secretion periplasm
   H+ [periplasm] + Salmochelin-S4 [periplasm] -> H+ [cytosol] + Salmochelin-S4 [extracellular space]

19. Thiosulfate transport via ABC system (periplasm), EC 3.6.3.25
   ATP [cytosol] + H2O [cytosol] + Thiosulfate [periplasm] -> ADP [cytosol] + H+ [cytosol] + Phosphate [cytosol] + Thiosulfate [cytosol]
   Genes: k141_19_75 or k141_46_40 or k141_47_105 or k141_47_201 or k141_89_89 or (k141_1_10 and k141_24_91)

20. Cadmium (Cd+2) ABC transporter (periplasm), EC 3.6.3.3, 3.6.3.46
   ATP [cytosol] + Cadmium [cytosol] + H2O [cytosol] -> ADP [cytosol] + Cadmium [periplasm] + H+ [cytosol] + Phosphate [cytosol]
   Genes: k141_76_12 or k141_93_63

21. Cadmium (+2) transport in via permease (no H+)
   Cadmium [periplasm] -> Cadmium [cytosol]

22. Cadmium (Cd+2) transport out via proton antiport (periplasm)
   Cadmium [cytosol] + H+ [periplasm] -> Cadmium [periplasm] + H+ [cytosol]
   Genes: k141_24_98

23. Chloride transport out via proton antiport (2:1) (periplasm)
   2 Chloride [cytosol] + H+ [periplasm] -> 2 Chloride [periplasm] + H+ [cytosol]
   Genes: k141_34_24 or k141_93_53

24. Chloride ion transport in via diffusion (periplasm)
   Chloride [periplasm] -> Chloride [cytosol]
   Genes: k141_93_53

25. Cobalt (Co+2) ABC transporter (periplasm)
   ATP [cytosol] + Co2+ [cytosol] + H2O [cytosol] -> ADP [cytosol] + Co2+ [periplasm] + H+ [cytosol] + Phosphate [cytosol]
   Genes: k141_76_12 or k141_93_63 or (k141_46_64 and k141_89_22)

26. Cobalt II transport via ABC system periplasm I
   ATP [cytosol] + Co2+ [periplasm] + H2O [cytosol] -> ADP [cytosol] + Co2+ [cytosol] + H+ [cytosol] + Phosphate [cytosol]
   Genes: k141_44_39 or (k141_46_64 and k141_89_22)

27. Cobalt (Co+2) transport out via proton antiport (periplasm)
   Co2+ [cytosol] + H+ [periplasm] -> Co2+ [periplasm] + H+ [cytosol]
   Genes: k141_24_98

28. Potassium transport in via proton symport (periplasm)
   H+ [periplasm] + Potassium [periplasm] -> H+ [cytosol] + Potassium [cytosol]
   Genes: k141_68_6 or k141_89_17

29. Potassium transport out via proton antiport (periplasm)
   H+ [periplasm] + Potassium [cytosol] -> H+ [cytosol] + Potassium [periplasm]
   Genes: k141_16_42

30. Manganese (Mn+2) transport out via proton antiport (periplasm)
   H+ [periplasm] + Manganese [cytosol] -> H+ [cytosol] + Manganese [periplasm]
   Genes: k141_24_98

31. Manganese Mn2 transport via ABC system periplasm, EC 3.6.3.35
   ATP [cytosol] + H2O [cytosol] + Manganese [periplasm] -> ADP [cytosol] + H+ [cytosol] + Manganese [cytosol] + Phosphate [cytosol]
   Genes: k141_46_64 or k141_47_201 or (k141_47_201 and k141_47_202)

32. Nickle (Ni+2) ABC transporter (periplasm), EC 3.6.3.24
   ATP [cytosol] + H2O [cytosol] + Nickel [cytosol] -> ADP [cytosol] + H+ [cytosol] + Nickel [periplasm] + Phosphate [cytosol]
   Genes: k141_19_93 or k141_47_76 or k141_76_12 or k141_93_63

33. Nickel transport via ABC system (uptake, periplasm), EC 3.6.3.24
   ATP [cytosol] + H2O [cytosol] + Nickel [periplasm] -> ADP [cytosol] + H+ [cytosol] + Nickel [cytosol] + Phosphate [cytosol]
   Genes: k141_24_152 or k141_24_162 or k141_44_39 or (k141_19_91 and k141_19_92) or (k141_24_120 and k141_24_154) or (k141_46_64 and k141_89_22) or (k141_24_120 and k141_24_154 and k141_47_122) or (k141_19_90 and k141_19_91 and k141_19_93 and k141_24_154 and k141_47_76)

34. Nickle (Ni+2) transport out via proton antiport (periplasm)
   H+ [periplasm] + Nickel [cytosol] -> H+ [cytosol] + Nickel [periplasm]
   Genes: k141_24_98

35. Zinc (Zn+2) ABC transporter, efflux (periplasm), EC 3.6.3.5
   ATP [cytosol] + H2O [cytosol] + Zinc [cytosol] -> ADP [cytosol] + H+ [cytosol] + Phosphate [cytosol] + Zinc [periplasm]
   Genes: k141_76_12 or k141_93_63

36. Zinc (Zn+2) transport via ABC system (periplasm), EC 3.6.3.5
   ATP [cytosol] + H2O [cytosol] + Zinc [periplasm] -> ADP [cytosol] + H+ [cytosol] + Phosphate [cytosol] + Zinc [cytosol]
   Genes: k141_47_201 or k141_47_61

37. Zinc (Zn+2) transport out via proton antiport (periplasm)
   H+ [periplasm] + Zinc [cytosol] -> H+ [cytosol] + Zinc [periplasm]
   Genes: k141_24_98

Genes: k141_76_12, k141_93_63, k141_24_98, k141_34_24, k141_93_53, k141_46_64, k141_89_22, k141_44_39, k141_44_9, k141_47_201, k141_47_202, k141_82_7, k141_24_91, k141_19_19, k141_68_6, k141_89_17, k141_16_42, k141_24_162, k141_34_36, k141_44_49, k141_34_39, k141_16_41, k141_19_93, k141_47_76, k141_24_152, k141_19_91, k141_19_92, k141_24_120, k141_24_154, k141_47_122, k141_19_90, k141_26_108, k141_26_110, k141_26_109, k141_26_111, k141_19_75, k141_46_40, k141_47_105, k141_89_89, k141_1_10, k141_47_61